One subsystem of Path2Models BMID000000140403, a genome-scale metabolic model of Clostridium sp. BNL1100: 6 reactions and 13 genes.
The model assigns no subsystems; reactions are grouped by the KEGG pathway of their KEGG reaction, so a group may be only a fragment of its pathway. Arrows are two-way because the pipeline did not curate directions.

1. ATP:D-glucose 6-phosphotransferase, EC 2.7.1.1, 2.7.1.2
   H(+) + beta-D-glucose 6-phosphate(2-) + ADP <-> ATP + D-glucopyranose  (intracellular)
   Genes: Clo1100_1778 or Clo1100_3078 or Clo1100_3208 or Clo1100_3878

2. dTDPglucose 4,6-hydro-lyase, EC 4.2.1.46
   H2O + dTDP-4-dehydro-6-deoxy-alpha-D-glucose <-> dTDP-alpha-D-glucose  (intracellular)
   Genes: Clo1100_3007 or Clo1100_4063 or MetaCyc_GJVM_3005_MONOMER

3. dTTP:alpha-D-glucose-1-phosphate thymidylyltransferase, EC 2.7.7.24, 2.7.7.33
   H(+) + diphosphate(3-) + dTDP-alpha-D-glucose <-> H(+) + dTTP(3-) + alpha-D-glucose 1-phosphate(2-)  (intracellular)
   Genes: Clo1100_3097 or MetaCyc_GJVM_396_MONOMER or MetaCyc_GJVM_3095_MONOMER

4. alpha-D-Glucose 1-phosphate 1,6-phosphomutase, EC 5.4.2.2, 5.4.2.5
   beta-D-glucose 6-phosphate(2-) <-> alpha-D-glucose 1-phosphate(2-)  (intracellular)
   Genes: Clo1100_1121

5. 1D-myo-inositol-3-phosphate lyase (isomerizing), EC 5.5.1.4
   beta-D-glucose 6-phosphate(2-) <-> 1D-myo-inositol 3-phosphate(2-)  (intracellular)

6. 1D-myo-Inositol 3-phosphate phosphohydrolase, EC 3.1.3.25
   H2O + 1D-myo-inositol 3-phosphate(2-) <-> myo-inositol + phosphate  (intracellular)
   Genes: Clo1100_0741 or MetaCyc_GJVM_740_MONOMER

Subsystem: Streptomycin biosynthesis